AGORA2 Enterococcus faecalis B5076: Pyrimidine synthesis
Organism: Enterococcus faecalis B5076
22 reactions and 15 genes.

1. Carbamoyl-Phosphate Synthase (Glutamine-Hydrolysing) (CBPS), EC 6.3.5.5
   2 ATP + L-glutamine + H2O + Bicarbonate => 2 ADP + Carbamoyl phosphate + L-glutamate + 2 H+ + phosphate  (cytosol)
   Genes: 1157412.3.1579_1.peg or 1157412.3.1580_4.peg

2. aspartate carbamoyltransferase (ASPCT), EC 2.1.3.2
   L-aspartate + Carbamoyl phosphate => N-Carbamoyl-L-aspartate + H+ + phosphate  (cytosol)
   Genes: 1157412.3.1582_5.peg

3. Dihydroorotase (DHORTS), EC 3.5.2.3
   (S)-dihydroorotate + H2O <=> N-Carbamoyl-L-aspartate + H+  (cytosol)
   Genes: 1157412.3.1581_6.peg

4. CTP Synthase (Glutamine) (CTPS2), EC 6.3.4.2
   ATP + L-glutamine + H2O + UTP => ADP + CTP + L-glutamate + 2 H+ + phosphate  (cytosol)
   Genes: 1157412.3.1033_19.peg

5. Fumarate dependent DHORD (DHORDfum), EC 1.3.98.1
   (S)-dihydroorotate + Fumarate => Orotate + Succinate  (cytosol)
   Genes: 1157412.3.273_9.peg

6. Orotidine-5-phosphate pyrophosphate phosphoribosyltransferase (OROTPT), EC 2.4.2.10
   Orotate + 5-Phospho-alpha-D-ribose 1-diphosphate => Orotidine 5-phosphate + Diphosphate  (cytosol)
   Genes: 1157412.3.1575_13.peg

7. Orotidine-5-Phosphate Decarboxylase (OMPDC), EC 4.1.1.23
   H+ + Orotidine 5-phosphate => CO2 + UMP  (cytosol)
   Genes: 1157412.3.1576_14.peg

8. Uridine Kinase (ATP:Uridine) (URIK1), EC 2.7.1.213, 2.7.1.48
   ATP + Uridine => ADP + H+ + UMP  (cytosol)
   Genes: SQU_RS07590

9. cytidine kinase (dCTP:Cytidine) (URIK10), EC 2.7.1.48
   Cytidine + dCTP => CMP + dCDP + H+  (cytosol)
   Genes: SQU_RS07590

10. cytidine kinase (dUTP:Cytidine) (URIK11), EC 2.7.1.48
   Cytidine + dUTP => CMP + dUDP + H+  (cytosol)
   Genes: SQU_RS07590

11. cytidine kinase (dATP:Cytidine) (URIK12), EC 2.7.1.48
   Cytidine + dATP => CMP + dADP + H+  (cytosol)
   Genes: SQU_RS07590

12. cytidine kinase (dGTP:Cytidine) (URIK13), EC 2.7.1.48
   Cytidine + dGTP => CMP + dGDP + H+  (cytosol)
   Genes: SQU_RS07590

13. cytidine kinase (dTTP:Cytidine) (URIK14), EC 2.7.1.48
   Cytidine + dTTP => CMP + dTDP + H+  (cytosol)
   Genes: SQU_RS07590

14. uridine kinase (GTP:Uridine) (URIK2), EC 2.7.1.48
   GTP + Uridine => GDP + H+ + UMP  (cytosol)
   Genes: SQU_RS07590

15. uridine kinase (ITP:Uridine) (URIK3), EC 2.7.1.48
   ITP(3-) + Uridine => H+ + IDP(3-) + UMP  (cytosol)
   Genes: SQU_RS07590

16. uridine kinase (UTP:Uridine) (URIK4), EC 2.7.1.48
   Uridine + UTP => H+ + UDP + UMP  (cytosol)
   Genes: SQU_RS07590

17. uridine kinase (dCTP:Uridine) (URIK5), EC 2.7.1.48
   dCTP + Uridine => dCDP + H+ + UMP  (cytosol)
   Genes: SQU_RS07590

18. uridine kinase (dUTP:Uridine) (URIK6), EC 2.7.1.48
   dUTP + Uridine => dUDP + H+ + UMP  (cytosol)
   Genes: SQU_RS07590

19. uridine kinase (dATP:Uridine) (URIK7), EC 2.7.1.48
   dATP + Uridine => dADP + H+ + UMP  (cytosol)
   Genes: SQU_RS07590

20. uridine kinase (dGTP:Uridine) (URIK8), EC 2.7.1.48
   dGTP + Uridine => dGDP + H+ + UMP  (cytosol)
   Genes: SQU_RS07590

21. uridine kinase (dTTP:Uridine) (URIK9), EC 2.7.1.48
   dTTP + Uridine => dTDP + H+ + UMP  (cytosol)
   Genes: SQU_RS07590

22. yUMP synthetase (YUMPS), EC 4.2.1.70
   alpha-D-Ribose 5-phosphate + uracil <=> H2O + Pseudouridine 5-phosphate  (cytosol)
   Genes: (SQU_RS09915 and (SQU_RS17790 or SQU_RS04820)) or unknown genes and SQU_RS12015 and SQU_RS11150 and SQU_RS06860 and unknown gene)